Pathway: Amino sugar and nucleotide sugar metabolism - Agathobacter rectalis M104/1
KEGG pathway era00520
Organism: Agathobacter rectalis M104/1 (Prokaryotes > Bacteria > Clostridia > Agathobacter)
Genes are placed on KEGG's reference pathway by orthology. The organism may not use every step.
Class: Metabolism > Glycan biosynthesis and metabolism

UDP-MurNAc biosynthesis, Fru-6P => UDP-MurNAc (module M00995, complete in this genome):
(1) D-Fructose 6-phosphate => D-Glucosamine 6-phosphate. L-Glutamine + D-Fructose 6-phosphate <=> L-Glutamate + D-Glucosamine 6-phosphate (R00768, EC 2.6.1.16). Catalysed by glutamine---fructose-6-phosphate transaminase (isomerizing): ERE_22520.
(2) D-Glucosamine 6-phosphate <=> alpha-D-Glucosamine 1-phosphate. alpha-D-Glucosamine 1-phosphate <=> D-Glucosamine 6-phosphate (R02060, EC 5.4.2.10). Catalysed by phosphoglucosamine mutase: ERE_09060.
(3) alpha-D-Glucosamine 1-phosphate => N-Acetyl-alpha-D-glucosamine 1-phosphate. Acetyl-CoA + alpha-D-Glucosamine 1-phosphate <=> CoA + N-Acetyl-alpha-D-glucosamine 1-phosphate (R05332, EC 2.3.1.157). Catalysed by bifunctional UDP-N-acetylglucosamine pyrophosphorylase / glucosamine-1-phosphate N-acetyltransferase: ERE_31610.
(4) N-Acetyl-alpha-D-glucosamine 1-phosphate => UDP-N-acetyl-alpha-D-glucosamine. UTP + N-Acetyl-alpha-D-glucosamine 1-phosphate <=> Diphosphate + UDP-N-acetyl-alpha-D-glucosamine (R00416, EC 2.7.7.23). Catalysed by UDP-N-acetylglucosamine/UDP-N-acetylgalactosamine diphosphorylase: ERE_08640; bifunctional UDP-N-acetylglucosamine pyrophosphorylase / glucosamine-1-phosphate N-acetyltransferase: ERE_31610.
(5) UDP-N-acetyl-alpha-D-glucosamine => UDP-N-acetyl-3-(1-carboxyvinyl)-D-glucosamine. Phosphoenolpyruvate + UDP-N-acetyl-alpha-D-glucosamine <=> UDP-N-acetyl-3-(1-carboxyvinyl)-D-glucosamine + Orthophosphate (R00660, EC 2.5.1.7). Catalysed by UDP-N-acetylglucosamine 1-carboxyvinyltransferase: ERE_24940.
(6) UDP-N-acetyl-3-(1-carboxyvinyl)-D-glucosamine => UDP-N-acetylmuramate. UDP-N-acetylmuramate + NAD+ <=> UDP-N-acetyl-3-(1-carboxyvinyl)-D-glucosamine + NADH + H+ (R03191, EC 1.3.1.98). Catalysed by UDP-N-acetylmuramate dehydrogenase: ERE_22910. Alternatively: UDP-N-acetylmuramate + NADP+ <=> UDP-N-acetyl-3-(1-carboxyvinyl)-D-glucosamine + NADPH + H+ (R03192, EC 1.3.1.98). Catalysed by UDP-N-acetylmuramate dehydrogenase: ERE_22910.

UDP-Gal biosynthesis, Gal => UDP-Gal (module M00554, complete in this genome):
(1) alpha-D-Galactose => alpha-D-Galactose 1-phosphate. ATP + alpha-D-Galactose <=> ADP + alpha-D-Galactose 1-phosphate (R01092, EC 2.7.1.6). Catalysed by galactokinase: ERE_17820.
(2) alpha-D-Galactose 1-phosphate <=> UDP-alpha-D-galactose. UDP-glucose + alpha-D-Galactose 1-phosphate <=> D-Glucose 1-phosphate + UDP-alpha-D-galactose (R00955, EC 2.7.7.12). Catalysed by UDPglucose--hexose-1-phosphate uridylyltransferase: ERE_17810.

UDP-Galf biosynthesis, UDP-Glc => UDP-Galf (module M01004, complete in this genome):
(1) UDP-glucose <=> UDP-alpha-D-galactose (R00291, EC 5.1.3.2). Catalysed by UDP-glucose 4-epimerase: ERE_29600.
(2) UDP-alpha-D-galactose <=> UDP-alpha-D-galactofuranose (R00505, EC 5.4.99.9). Catalysed by UDP-galactopyranose mutase: ERE_08990.

UDP-Glc biosynthesis, Glc => UDP-Glc (module M00549, partly present):
(1) alpha-D-Glucose => alpha-D-Glucose 6-phosphate. ATP + alpha-D-Glucose <=> ADP + alpha-D-Glucose 6-phosphate (R01786, EC 2.7.1.2). Catalysed by glucokinase: ERE_11290.
(2) alpha-D-Glucose 6-phosphate <=> D-Glucose 1-phosphate. D-Glucose 1-phosphate <=> alpha-D-Glucose 6-phosphate (R00959, EC 5.4.2.2). Catalysed by phosphoglucomutase: ERE_08670.
(3) D-Glucose 1-phosphate <=> UDP-glucose. Reaction R00289. No gene is listed for this step.

Further reactions:
- N-Acetyl-alpha-D-galactosamine 1-phosphate <=> UDP-N-acetyl-D-galactosamine. UTP + N-Acetyl-alpha-D-galactosamine 1-phosphate <=> Diphosphate + UDP-N-acetyl-D-galactosamine (R10183, EC 2.7.7.83). Catalysed by UDP-N-acetylglucosamine/UDP-N-acetylgalactosamine diphosphorylase: ERE_08640.
- D-Glucosamine 6-phosphate => D-Fructose 6-phosphate. D-Glucosamine 6-phosphate + H2O <=> D-Fructose 6-phosphate + Ammonia (R00765, EC 3.5.99.6). Catalysed by glucosamine-6-phosphate deaminase: ERE_10650.
- N-Acetyl-D-glucosamine 6-phosphate => D-Glucosamine 6-phosphate. N-Acetyl-D-glucosamine 6-phosphate + H2O <=> D-Glucosamine 6-phosphate + Acetate (R02059, EC 3.5.1.25). Catalysed by N-acetylglucosamine-6-phosphate deacetylase: ERE_10640.
- N-Acetyl-D-glucosamine => N-Acetyl-D-glucosamine 6-phosphate. Protein N(pi)-phospho-L-histidine + N-Acetyl-D-glucosamine <=> Protein histidine + N-Acetyl-D-glucosamine 6-phosphate (R05199, EC 2.7.1.193). Catalysed by N-acetylglucosamine PTS system EIICBA or EIICB component: ERE_10620.
- Chitobiose => N-Acetyl-D-glucosamine. Chitobiose + H2O <=> 2 N-Acetyl-D-glucosamine (R00022, EC 3.2.1.52). Catalysed by beta-N-acetylhexosaminidase: ERE_09080.
- Chitobiose => N-Acetyl-D-glucosamine + N-Acetyl-alpha-D-glucosamine 1-phosphate. Chitobiose + Orthophosphate <=> N-Acetyl-D-glucosamine + N-Acetyl-alpha-D-glucosamine 1-phosphate (R09942, EC 2.4.1.280). Catalysed by N,N'-diacetylchitobiose phosphorylase: ERE_09490.
- alpha-D-Glucose 6-phosphate <=> beta-D-Fructose 6-phosphate (R02740, EC 5.3.1.9). Catalysed by glucose-6-phosphate isomerase: ERE_04380.
- alpha-D-Glucose 6-phosphate <=> D-Fructose 6-phosphate (R13199, EC 5.3.1.9). Catalysed by glucose-6-phosphate isomerase: ERE_04380.
- D-Glucose 1-phosphate <=> ADP-glucose. ATP + D-Glucose 1-phosphate <=> Diphosphate + ADP-glucose (R00948, EC 2.7.7.27). Catalysed by glucose-1-phosphate adenylyltransferase: ERE_31000, ERE_31010, ERE_25020, ERE_25030.
- 1,4-beta-D-Xylan => D-Xylose. D-Xylose + 1,4-beta-D-Xylan <=> 1,4-beta-D-Xylan + H2O (R01433, EC 3.2.1.37). Catalysed by xylan 1,4-beta-xylosidase: ERE_20730.
- UDP-L-arabinose <=> UDP-L-arabinofuranose (R09009, EC 5.4.99.9). Catalysed by UDP-galactopyranose mutase: ERE_08990.
- Arabinan => L-Arabinose. Arabinan + H2O <=> Arabinan + L-Arabinose (R01762, EC 3.2.1.55). Catalysed by alpha-L-arabinofuranosidase: ERE_07200.
- D-Fructose => D-Fructose 6-phosphate. ATP + D-Fructose <=> ADP + D-Fructose 6-phosphate (R00760, EC 2.7.1.4). Catalysed by fructokinase: ERE_04660, ERE_03900, ERE_17280.
- D-Glucose => alpha-D-Glucose 6-phosphate. Protein N(pi)-phospho-L-histidine + D-Glucose <=> Protein histidine + alpha-D-Glucose 6-phosphate (R02738, EC 2.7.1.199). Catalysed by glucose PTS system EIICBA or EIICB component: ERE_16560.

Modules complete in this genome:
- UDP-Gal biosynthesis, Gal => UDP-Gal (M00554)
- UDP-GlcNAc biosynthesis, prokaryotes, Fru-6P => UDP-GlcNAc (M00909)
- UDP-MurNAc biosynthesis, Fru-6P => UDP-MurNAc (M00995)
- UDP-Galf biosynthesis, UDP-Glc => UDP-Galf (M01004)
